# Cardiolipin Biosynthesis CL(a-15:0/17:0/i-19:0/i-21:0) (SMP0302605)

Organism: Mus musculus
Category: Metabolite Pathway / Metabolic

## Description
Cardiolipin (CL) is an important component of the inner mitochondrial membrane where it constitutes about 20% of the total lipid composition. It is essential for the optimal function of numerous enzymes that are involved in mitochondrial energy metabolism (Wikipedia). Cardiolipin biosynthesis occurs mainly in the mitochondria, but there also exists an alternative synthesis route for CDP-diacylglycerol that takes place in the endoplasmic reticulum. This second route may supplement this pathway. All membrane-localized enzymes are coloured dark green in the image. First, dihydroxyacetone phosphate (or glycerone phosphate) from glycolysis is used by the cytosolic enzyme glycerol-3-phosphate dehydrogenase [NAD(+)] to synthesize sn-glycerol 3-phosphate. Second, the mitochondrial outer membrane enzyme glycerol-3-phosphate acyltransferase esterifies an acyl-group to the sn-1 position of sn-glycerol 3-phosphate to form 1-acyl-sn-glycerol 3-phosphate (lysophosphatidic acid or LPA). Third, the enzyme 1-acyl-sn-glycerol-3-phosphate acyltransferase converts LPA into phosphatidic acid (PA or 1,2-diacyl-sn-glycerol 3-phosphate) by esterifying an acyl-group to the sn-2 position of the glycerol backbone. PA is then transferred to the inner mitochondrial membrane to continue cardiolipin synthesis. Fourth, magnesium-dependent phosphatidate cytidylyltransferase catalyzes the conversion of PA into CDP-diacylglycerol. Fifth, CDP-diacylglycerol--glycerol-3-phosphate 3-phosphatidyltransferase synthesizes phosphatidylglycerophosphate (PGP). Sixth, phosphatidylglycerophosphatase and protein-tyrosine phosphatase dephosphorylates PGP to form phosphatidylglycerol (PG). Last, cardiolipin synthase catalyzes the synthesis of cardiolipin by transferring a phosphatidyl group from a second CDP-diacylglycerol to PG. It requires a divalent metal cation cofactor.

## References
PMID 3027100, PMID 3755721, PMID 3015943, PMID 1721057, PMID 16682971, PMID 16141072